One subsystem of 487.3172 (emmamglass/ProbioticsAndWomensHealth), a genome-scale metabolic model of Neisseria meningitidis: 6 reactions and 1 gene.
The model file names no subsystems; reactions are grouped by the subsystem or pathway that their identifiers have in BiGG, VMH, KEGG or MetaCyc, so a group may be only a fragment of its pathway.
The model names genes by KEGG entries, such as nmh:NMBH4476_1133. These are probably homologs, not this organism's own genes.

1. 2-(2'-methylthio)ethylmalate hydroxymutase, EC 5.4.4.-
   2-(2'-Methylthio)ethylmalate <=> 3-(2'-Methylthio)ethylmalate  (cytosol)
   Genes: nmh:NMBH4476_1133

2. 2-(3'-methylthio)heptylmalate hydroxymutase, EC 5.4.4.-
   2-(7'-Methylthio)heptylmalate <=> 3-(7'-Methylthio)heptylmalate  (cytosol)
   Genes: nmh:NMBH4476_1133

3. 2-(3'-methylthio)butylmalate hydroxymutase, EC 5.4.4.-
   2-(4'-Methylthio)butylmalate <=> 3-(4'-Methylthio)butylmalate  (cytosol)
   Genes: nmh:NMBH4476_1133

4. 2-(3'-methylthio)pentylmalate hydroxymutase, EC 5.4.4.-
   2-(5'-Methylthio)pentylmalate <=> 3-(5'-Methylthio)pentylmalate  (cytosol)
   Genes: nmh:NMBH4476_1133

5. 2-(3'-methylthio)hexylmalate hydroxymutase, EC 5.4.4.-
   2-(6'-Methylthio)hexylmalate <=> 3-(6'-Methylthio)hexylmalate  (cytosol)
   Genes: nmh:NMBH4476_1133

6. 2-(3'-methylthio)propylmalate hydroxymutase, EC 5.4.4.-
   2-(3'-Methylthio)propylmalate <=> 3-(3'-Methylthio)propylmalate  (cytosol)
   Genes: nmh:NMBH4476_1133

Subsystem: Glucosinolate biosynthesis